One subsystem of F_prausnitzii_A2165 (cumbof/muODE), a genome-scale metabolic model of an organism or community that the file does not name: 10 reactions and 1 gene.

1. (S)-malate:NAD+ oxidoreductase, EC 1.1.1.37
   NAD + L-Malate <=> H+ + NADH + Oxaloacetate  (cytosol)

2. (S)-2-Methyl-3-oxopropanoyl-CoA:pyruvate carboxyltransferase, EC 2.1.3.1
   Pyruvate + D-methylmalonyl-CoA <=> Oxaloacetate + Propionyl-CoA  (cytosol)
   Genes: CP022479_1_388

3. 3-(3,5-Diiodo-4-hydroxyphenyl)lactate:NAD+ oxidoreductase, EC 1.1.1.37
   NAD + 3-(3,5-Diiodo-4-hydroxyphenyl)lactate <=> H+ + NADH + 3,5-Diiodo-4-hydroxyphenylpyruvate  (cytosol)

4. fumarate reductase, EC 1.3.5.1
   Fumarate + Menaquinol 8 => Succinate + Menaquinone 8  (cytosol)

5. fumarate reductase complex (i.e. FRD, involved in anaerobic respiration, repressed in aerobic respiration), EC 1.3.5.1
   Succinate + Ubiquinone-8 => Fumarate + Ubiquinol-8  (cytosol)

6. fumarate reductase, EC 1.3.5.1
   Fumarate + 2-Demethylmenaquinol 8 => Succinate + 2-Demethylmenaquinone 8  (cytosol)

7. Succinic dehydrogenase, EC 1.3.5.1
   Succinate + Ubiquinone-6 => Fumarate + Ubiquinol-6  (cytosol)

8. fumarate reductase, EC 1.3.5.1
   Fumarate + Menaquinol6 => Succinate + Menaquinone6  (cytosol)

9. succinate dehydrogenase (menaquinol 7:0 proton), EC 1.3.5.1
   Fumarate [cytosol] + mql7 [extracellular space] <=> Succinate [cytosol] + Menaquinone 7 [extracellular space]

10. succinate dehydrogenase (methylmenaquinol 7: 0proton), EC 1.3.5.1
   Fumarate [cytosol] + methymenaquinol 7 [extracellular space] => Succinate [cytosol] + methylmenaquinone 7 [extracellular space]

Subsystem: pyruvate fermentation to propanoate I